Glycerophospholipid metabolism - Helicobacter pylori Shi112
KEGG pathway hhp00564
Organism: Helicobacter pylori Shi112 (Prokaryotes > Bacteria > Campylobacterota > Helicobacter)
The steps and any description are KEGG's general ones. This genome's genes are matched to them by orthology.
Class: Metabolism > Lipid metabolism

## Phosphatidylethanolamine (PE) biosynthesis, PA => PS => PE (module M00093, complete in this genome)
(1) Phosphatidate => CDP-diacylglycerol. CTP + Phosphatidate <=> Diphosphate + CDP-diacylglycerol (R01799, EC 2.7.7.41). Catalysed by phosphatidate cytidylyltransferase: HPSH112_01130.
(2) CDP-diacylglycerol => Phosphatidylserine. CDP-diacylglycerol + L-Serine <=> CMP + Phosphatidylserine (R01800, EC 2.7.8.8). Catalysed by CDP-diacylglycerol---serine O-phosphatidyltransferase: HPSH112_02150.
(3) Phosphatidylserine => Phosphatidylethanolamine. Phosphatidylserine <=> Phosphatidylethanolamine + CO2 (R02055, EC 4.1.1.65). Catalysed by phosphatidylserine decarboxylase: HPSH112_06805.

## Further reactions
  1,2-Diacyl-sn-glycerol => Phosphatidate. ATP + 1,2-Diacyl-sn-glycerol <=> ADP + Phosphatidate (R02240, EC 2.7.1.107). Catalysed by diacylglycerol kinase (ATP): HPSH112_03520.
  Phosphatidylcholine => 1-Acyl-sn-glycero-3-phosphocholine. Phosphatidylcholine + H2O <=> 1-Acyl-sn-glycero-3-phosphocholine + Fatty acid (R01315, EC 3.1.1.4). Catalysed by phospholipase A1/A2: HPSH112_04550.
  Phosphatidylcholine => 2-Acyl-sn-glycero-3-phosphocholine. Phosphatidylcholine + H2O <=> 2-Acyl-sn-glycero-3-phosphocholine + Fatty acid (R01316, EC 3.1.1.32). Catalysed by phospholipase A1/A2: HPSH112_04550.
  sn-Glycerol 3-phosphate <=> Glycerone phosphate. sn-Glycerol 3-phosphate + NAD+ <=> Glycerone phosphate + NADH + H+ (R00842, EC 1.1.1.94). Catalysed by glycerol-3-phosphate dehydrogenase (NAD(P)+): gpsA (HPSH112_04985).
  1-Acyl-sn-glycerol 3-phosphate => Phosphatidate. Phosphatidate + CoA <=> 1-Acyl-sn-glycerol 3-phosphate + Acyl-CoA (R02241, EC 2.3.1.51). Catalysed by 1-acyl-sn-glycerol-3-phosphate acyltransferase: HPSH112_06760.
  sn-Glycerol 3-phosphate <=> Glycerone phosphate. sn-Glycerol 3-phosphate + NADP+ <=> Glycerone phosphate + NADPH + H+ (R00844, EC 1.1.1.94). Catalysed by glycerol-3-phosphate dehydrogenase (NAD(P)+): gpsA.
  sn-Glycerol 3-phosphate => 1-Acyl-sn-glycerol 3-phosphate. Acyl phosphate + sn-Glycerol 3-phosphate <=> 1-Acyl-sn-glycerol 3-phosphate + Orthophosphate (R12241, EC 2.3.1.275). Catalysed by acyl phosphate:glycerol-3-phosphate acyltransferase: HPSH112_07640.
  Phosphatidylserine => 2-Acyl-sn-glycero-3-phosphoserine. Phosphatidylserine + H2O <=> 2-Acyl-sn-glycero-3-phosphoserine + Fatty acid (R04034, EC 3.1.1.32). Catalysed by phospholipase A1/A2: HPSH112_04550.
  Phosphatidylethanolamine => 1-Acyl-sn-glycero-3-phosphoethanolamine. Phosphatidylethanolamine + H2O <=> 1-Acyl-sn-glycero-3-phosphoethanolamine + Fatty acid (R02053, EC 3.1.1.4). Catalysed by phospholipase A1/A2: HPSH112_04550.
  Phosphatidylethanolamine => 2-Acyl-sn-glycero-3-phosphoethanolamine. Phosphatidylethanolamine + H2O <=> 2-Acyl-sn-glycero-3-phosphoethanolamine + Fatty acid (R02054, EC 3.1.1.32). Catalysed by phospholipase A1/A2: HPSH112_04550.
  CDP-diacylglycerol => Phosphatidate. CDP-diacylglycerol + H2O <=> CMP + Phosphatidate (R01797, EC 3.6.1.26). Catalysed by CDP-diacylglycerol pyrophosphatase: HPSH112_02650.
  CDP-diacylglycerol => Phosphatidylglycerophosphate. CDP-diacylglycerol + sn-Glycerol 3-phosphate <=> CMP + Phosphatidylglycerophosphate (R01801, EC 2.7.8.5). Catalysed by CDP-diacylglycerol---glycerol-3-phosphate 3-phosphatidyltransferase: HPSH112_02425.
  Phosphatidylglycerophosphate => Phosphatidylglycerol. Phosphatidylglycerophosphate + H2O <=> Phosphatidylglycerol + Orthophosphate (R02029, EC 3.1.3.27). Catalysed by phosphatidylglycerophosphatase A: HPSH112_03320.

## Compounds on the reference map, across all species
Acyl-CoA; Acetaldehyde; sn-Glycerol 3-phosphate; Glycerone phosphate; Choline; Phosphatidylcholine; Ethanolamine; CDP-diacylglycerol; CDP-choline; Phosphatidylglycerol; Ethanolamine phosphate; Phosphatidylethanolamine; Phosphatidate; CDP-glycerol; CDP-ethanolamine; Choline phosphate; sn-Glycerol 1-phosphate; 1,2-Diacyl-sn-glycerol; sn-Glycero-3-phosphocholine; 1-Acyl-sn-glycerol 3-phosphate; 1-Phosphatidyl-D-myo-inositol; N-Methylethanolamine phosphate; sn-Glycero-3-phosphoethanolamine; Phosphatidyl-N-methylethanolamine; Acetylcholine; Phosphatidylserine; Acylglycerone phosphate; 1-Acylglycerophosphoinositol; L-Serine-phosphoethanolamine; Phosphatidylglycerophosphate; 2-Acyl-sn-glycerol 3-phosphate; 1-Acyl-sn-glycero-3-phosphocholine; 2-Acyl-sn-glycero-3-phosphocholine; Phosphatidyl-N-dimethylethanolamine; 1-Acyl-sn-glycero-3-phosphoethanolamine; 3-(O-Geranylgeranyl)-sn-glycerol 1-phosphate; 2,3-Bis-(O-geranylgeranyl)-sn-glycerol 1-phosphate; 2-Acyl-sn-glycero-3-phosphoethanolamine; 2-Acyl-sn-glycero-3-phosphoserine; Aminoacyl-phosphatidylglycerol; Cardiolipin; Triethanolamine; Diethanolamine; Phosphodimethylethanolamine; CDP-2,3-bis-(O-geranylgeranyl)-sn-glycerol; 1-Acyl-sn-glycero-3-phosphoserine; 1-Acyl-sn-glycero-3-phosphoglycerol; Monolysocardiolipin; Diacylglycerylhomoserine; Diacylglyceryl-N,N,N-trimethylhomoserine; 2,3-Bis-(O-geranylgeranyl)-sn-glycero-1-phospho-L-serine; 2,3-Bis-(O-phytanyl)-sn-glycerol 1-phosphate

## Modules complete in this genome
  Phosphatidylethanolamine (PE) biosynthesis, PA => PS => PE (M00093)
